Cardiolipin Biosynthesis CL(i-13:0/i-20:0/a-15:0/a-17:0) (SMP0059541, PW060480)

Organism: Homo sapiens
Category: Disease

Description
Cardiolipin (CL) is an important component of the inner mitochondrial membrane where it constitutes about 20% of the total lipid composition. It is essential for the optimal function of numerous enzymes that are involved in mitochondrial energy metabolism. (Wikipedia) Cardiolipin biosynthesis occurs mainly in the mitochondria, but there also exists an alternative synthesis route for CDP-diacylglycerol that takes place in the endoplasmic reticulum. This second route may supplement this pathway. All membrane-localized enzymes are coloured dark green in the image. First, dihydroxyacetone phosphate (or glycerone phosphate) from glycolysis is used by the cytosolic enzyme glycerol-3-phosphate dehydrogenase [NAD(+)] to synthesize sn-glycerol 3-phosphate. Second, the mitochondrial outer membrane enzyme glycerol-3-phosphate acyltransferase esterifies an acyl-group to the sn-1 position of sn-glycerol 3-phosphate to form 1-acyl-sn-glycerol 3-phosphate (lysophosphatidic acid or LPA). Third, the enzyme 1-acyl-sn-glycerol-3-phosphate acyltransferase converts LPA into phosphatidic acid (PA or 1,2-diacyl-sn-glycerol 3-phosphate) by esterifying an acyl-group to the sn-2 position of the glycerol backbone. PA is then transferred to the inner mitochondrial membrane to continue cardiolipin synthesis. Fourth, magnesium-dependent phosphatidate cytidylyltransferase catalyzes the conversion of PA into CDP-diacylglycerol. Fifth, CDP-diacylglycerol--glycerol-3-phosphate 3-phosphatidyltransferase synthesizes phosphatidylglycerophosphate (PGP). Sixth, phosphatidylglycerophosphatase and protein-tyrosine phosphatase dephosphorylates PGP to form phosphatidylglycerol (PG). Last, cardiolipin synthase catalyzes the synthesis of cardiolipin by transferring a phosphatidyl group from a second CDP-diacylglycerol to PG. It requires a divalent metal cation cofactor. Newly synthesized cardiolipins undergo remodeling, a process carried out by the enzyme tafazzin. A mutated tafazzin gene disrupts this post-synthetic remodeling and causes Barth syndrome (BTHS), an X-linked human disease (PMID: 16973164). BTHS patients seem to lack acyl specificity and consequently, many potential cardiolipin species can exist (PMID: 16226238).

Proteins
Phosphatidate cytidylyltransferase 2 (CDS2, O95674); Cardiolipin synthase (CRLS1, Q9UJA2); CDP-diacylglycerol--glycerol-3-phosphate 3-phosphatidyltransferase, mitochondrial (PGS1, Q32NB8); Glycerol-3-phosphate acyltransferase 1, mitochondrial (GPAM, Q9HCL2); Glycerol-3-phosphate dehydrogenase [NAD(+)], cytoplasmic (GPD1, P21695); Phosphatidylglycerophosphatase and protein-tyrosine phosphatase 1 (PTPMT1, Q8WUK0); 1-acyl-sn-glycerol-3-phosphate acyltransferase epsilon (AGPAT5, Q9NUQ2)

Metabolites
CDP-DG(a-15:0/a-17:0); CDP-DG(i-13:0/i-20:0); CL(i-13:0/i-20:0/a-15:0/a-17:0); Coenzyme A; Cytidine monophosphate; Cytidine triphosphate; Dihydroxyacetone phosphate; Glycerol 3-phosphate; Hydrogen Ion; Isoeicosanoyl-CoA; Isotridecanoyl-CoA; LPA(i-13:0/0:0); NAD; NADH; PA(i-13:0/i-20:0); PG(i-13:0/i-20:0); PGP(i-13:0/i-20:0); Phosphate; Pyrophosphate; Water

Reactions
1. NADH + Dihydroxyacetone phosphate + Hydrogen Ion => NAD + Glycerol 3-phosphate; catalyst: Glycerol-3-phosphate dehydrogenase [NAD(+)], cytoplasmic (GPD1)
2. Isotridecanoyl-CoA + Glycerol 3-phosphate => Coenzyme A + LPA(i-13:0/0:0); catalyst: Glycerol-3-phosphate acyltransferase 1, mitochondrial (GPAM)
3. LPA(i-13:0/0:0) + Isoeicosanoyl-CoA => Coenzyme A + PA(i-13:0/i-20:0); catalyst: 1-acyl-sn-glycerol-3-phosphate acyltransferase epsilon (AGPAT5)
4. Cytidine triphosphate + PA(i-13:0/i-20:0) => CDP-DG(i-13:0/i-20:0) + Pyrophosphate; catalyst: Phosphatidate cytidylyltransferase 2 (CDS2); EC 2.7.7.41
5. CDP-DG(i-13:0/i-20:0) + Glycerol 3-phosphate => Cytidine monophosphate + PGP(i-13:0/i-20:0); catalyst: CDP-diacylglycerol--glycerol-3-phosphate 3-phosphatidyltransferase, mitochondrial (PGS1); EC 2.7.8.5
6. Water + PGP(i-13:0/i-20:0) => PG(i-13:0/i-20:0) + Phosphate; catalyst: Phosphatidylglycerophosphatase and protein-tyrosine phosphatase 1 (PTPMT1)
7. PG(i-13:0/i-20:0) + CDP-DG(a-15:0/a-17:0) => Cytidine monophosphate + CL(i-13:0/i-20:0/a-15:0/a-17:0); catalyst: Cardiolipin synthase (CRLS1)

Linked pathways
Glycolysis via Dihydroxyacetone phosphate

References
PMID 16678169, PMID 21173190, PMID 22409430, PMID 18238778, PMID 16460752, PMID 24549054, PMID 7772607, PMID 14702039, PMID 17974005